Transport, extracellular in Streptococcus mutans NV1996
Subsystem of AGORA2 Streptococcus mutans NV1996, a genome-scale metabolic model of Streptococcus mutans NV1996, version 2.01. It holds 139 reactions and 91 genes.

reaction | equation | compartment | EC | gene rule | PMID
4-aminobenzoic acid transport via proton symport | 4-Aminobenzoate [extracellular space] + H+ [extracellular space] -> 4-Aminobenzoate [cytosol] + H+ [cytosol] | several | - | - | -
Acetaldehyde Reversible Transport | Acetaldehyde [extracellular space] <-> Acetaldehyde [cytosol] | several | - | - | -
N-acetylglucosamine transport via proton symport irreversible | N-acetyl-D-glucosamine [extracellular space] + H+ [extracellular space] -> N-acetyl-D-glucosamine [cytosol] + H+ [cytosol] | several | - | - | -
N-Acetyl-D-glucosamine transport via PEP:Pyr PTS | N-acetyl-D-glucosamine [extracellular space] + Phosphoenolpyruvate [cytosol] -> N-acetyl-D-glucosamine 6-phosphate(2-) [cytosol] + Pyruvate [cytosol] | several | 2.7.1.69 | unknown genes and SMU77_RS00440 | -
R acetoin diffusion | (R)-Acetoin [extracellular space] <-> (R)-Acetoin [cytosol] | several | - | - | -
acetate transporter | Acetate [extracellular space] <-> Acetate [cytosol] | several | - | - | -
adenine transport in via proton symport | Adenine [extracellular space] + H+ [extracellular space] -> Adenine [cytosol] + H+ [cytosol] | several | - | - | -
L-alanyl-L-aspartate transport via ABC system | L-alanyl-L-aspartate [extracellular space] + ATP [cytosol] + H2O [cytosol] -> ADP [cytosol] + L-alanyl-L-aspartate [cytosol] + H+ [cytosol] + phosphate [cytosol] | several | - | SMU77_RS09185 or SMU77_RS09195 or SMU77_RS09190 or SMU77_RS09205 | -
L-alanyl-L-glutamine transport via ABC system | L-alanyl-L-glutamine [extracellular space] + ATP [cytosol] + H2O [cytosol] -> ADP [cytosol] + L-alanyl-L-glutamine [cytosol] + H+ [cytosol] + phosphate [cytosol] | several | - | SMU77_RS09185 or SMU77_RS09195 or SMU77_RS09190 or SMU77_RS09205 | -
L-alanyl-L-glutamate transport via ABC system | L-alanyl-L-glutamate [extracellular space] + ATP [cytosol] + H2O [cytosol] -> ADP [cytosol] + L-alanyl-L-glutamate [cytosol] + H+ [cytosol] + phosphate [cytosol] | several | - | SMU77_RS09185 or SMU77_RS09195 or SMU77_RS09190 or SMU77_RS09205 | -
L-alanylglycine transport via ABC system | L-alanylglycine [extracellular space] + ATP [cytosol] + H2O [cytosol] -> ADP [cytosol] + L-alanylglycine [cytosol] + H+ [cytosol] + phosphate [cytosol] | several | - | SMU77_RS09185 or SMU77_RS09195 or SMU77_RS09190 or SMU77_RS09205 | -
L-alanyl-L-histidine transport via ABC system | L-alanyl-L-histidine [extracellular space] + ATP [cytosol] + H2O [cytosol] -> ADP [cytosol] + L-alanyl-L-histidine [cytosol] + H+ [cytosol] + phosphate [cytosol] | several | - | SMU77_RS09185 or SMU77_RS09195 or SMU77_RS09190 or SMU77_RS09205 | -
L-alanyl-L-leucine transport via ABC system | L-alanyl-L-leucine [extracellular space] + ATP [cytosol] + H2O [cytosol] -> ADP [cytosol] + L-alanyl-L-leucine [cytosol] + H+ [cytosol] + phosphate [cytosol] | several | - | SMU77_RS09185 or SMU77_RS09195 or SMU77_RS09190 or SMU77_RS09205 | -
L-alanyl-L-threonine transport via ABC system | L-alanyl-L-threonine [extracellular space] + ATP [cytosol] + H2O [cytosol] -> ADP [cytosol] + L-alanyl-L-threonine [cytosol] + H+ [cytosol] + phosphate [cytosol] | several | - | SMU77_RS09185 or SMU77_RS09195 or SMU77_RS09190 or SMU77_RS09205 | -
L-Alanine Reversible Transport via Proton Symport | L-alanine [extracellular space] + H+ [extracellular space] <-> L-alanine [cytosol] + H+ [cytosol] | several | - | - | -
arbutin transport via PEP:Pyr PTS | Arbutin [extracellular space] + Phosphoenolpyruvate [cytosol] -> Arbutin 6-phosphate [cytosol] + Pyruvate [cytosol] | several | - | SMU77_RS08265 and unknown gene and SMU77_RS08265 and SMU77_RS08265 and SMU77_RS00440 | -
L-arabinose transport via ABC system | L-arabinose [extracellular space] + ATP [cytosol] + H2O [cytosol] -> ADP [cytosol] + L-arabinose [cytosol] + H+ [cytosol] + phosphate [cytosol] | several | 3.6.3.17 | (SMU77_RS04125 and SMU77_RS04120 and SMU77_RS04130) or (SMU77_RS04140 or SMU77_RS02520) | -
L arginine transport in via proton symport | L-arginine [extracellular space] + H+ [extracellular space] -> L-arginine [cytosol] + H+ [cytosol] | several | - | - | -
arsenobetaine transport in via ABC system | Arsenobetaine [extracellular space] + ATP [cytosol] + H2O [cytosol] -> ADP [cytosol] + Arsenobetaine [cytosol] + H+ [cytosol] + phosphate [cytosol] | several | - | SMU77_RS02440 and SMU77_RS02445 and SMU77_RS02445 | -
L-aspartate reversible transport via proton symport | L-aspartate [extracellular space] + H+ [extracellular space] <-> L-aspartate [cytosol] + H+ [cytosol] | several | - | - | -
Biotin transport via ABC system | ATP [cytosol] + Biotin [extracellular space] + H2O [cytosol] -> ADP [cytosol] + Biotin [cytosol] + H+ [cytosol] + phosphate [cytosol] | several | - | SMU77_RS01690 | -
Benzamide transport via proton symport | Benzamide [extracellular space] + H+ [extracellular space] <-> Benzamide [cytosol] + H+ [cytosol] | several | - | - | -
beta-glucuronidase reaction product export Benzoate | benzoate [cytosol] -> benzoate [extracellular space] | several | - | - | -
Calcium transport via proton antiport, irreversible | calcium(2+) [extracellular space] + H+ [cytosol] -> calcium(2+) [cytosol] + H+ [extracellular space] | several | - | - | -
cadmium transport out via ABC system | ATP [cytosol] + Cadmium [cytosol] + H2O [cytosol] -> ADP [cytosol] + Cadmium [extracellular space] + H+ [cytosol] + phosphate [cytosol] | several | 3.6.3.3, 3.6.3.46 | SMU77_RS03745 | -
cellobiose transport via PEPPyr PTS | cellobiose [extracellular space] + Phosphoenolpyruvate [cytosol] -> 6-Phospho-beta-D-glucosyl-(1,4)-D-glucose [cytosol] + Pyruvate [cytosol] | several | - | (SMU77_RS07565 and SMU77_RS07555) or SMU77_RS07545 | -
L-cysteinylglycine transport via ABC system | ATP [cytosol] + L-cysteinylglycine [extracellular space] + H2O [cytosol] -> ADP [cytosol] + L-cysteinylglycine [cytosol] + H+ [cytosol] + phosphate [cytosol] | several | - | SMU77_RS09185 or SMU77_RS09195 or SMU77_RS09190 or SMU77_RS09205 | -
choline transport via ABC system | ATP [cytosol] + Choline [extracellular space] + H2O [cytosol] -> ADP [cytosol] + Choline [cytosol] + H+ [cytosol] + phosphate [cytosol] | several | - | SMU77_RS05135 and SMU77_RS05120 and SMU77_RS05125 and SMU77_RS05130 | -
Choline ABC transport | ATP [cytosol] + Choline sulfate [extracellular space] + H2O [cytosol] -> ADP [cytosol] + Choline sulfate [cytosol] + H+ [cytosol] + phosphate [cytosol] | several | - | SMU77_RS05130 and SMU77_RS05125 and SMU77_RS05120 and SMU77_RS05135 | -
citrate transport in via proton symport | Citrate [extracellular space] + H+ [extracellular space] -> Citrate [cytosol] + H+ [cytosol] | several | - | I6L88_RS04290 [WP_002263232.1] | -
CO2 Transporter via Diffusion | CO2 [extracellular space] <-> CO2 [cytosol] | several | - | - | -
cobalt transport in/out via permease (no H+) | Co2+ [cytosol] <-> Co2+ [extracellular space] | several | - | SMU77_RS02345 | -
L-carnitine transport via ABC system | ATP [cytosol] + L-Carnitine [extracellular space] + H2O [cytosol] -> ADP [cytosol] + L-Carnitine [cytosol] + H+ [cytosol] + phosphate [cytosol] | several | - | SMU77_RS05135 and SMU77_RS05120 and SMU77_RS05130 and SMU77_RS05125 | -
Crotono-betaine ABC transport | ATP [cytosol] + crotonobetaine [extracellular space] + H2O [cytosol] -> ADP [cytosol] + crotonobetaine [cytosol] + H+ [cytosol] + phosphate [cytosol] | several | - | SMU77_RS02440 and SMU77_RS02445 and SMU77_RS02445 | -
L-cysteine transport via ABC system | ATP [cytosol] + L-cysteine [extracellular space] + H2O [cytosol] -> ADP [cytosol] + L-cysteine [cytosol] + H+ [cytosol] + phosphate [cytosol] | several | 3.6.3.21 | SMU77_RS00895 or SMU77_RS01130 | -
diacetyl transport out via proton antiport | Diacetyl [cytosol] + H+ [extracellular space] -> Diacetyl [extracellular space] + H+ [cytosol] | several | - | - | -
Gemcitabine (2,2-difluorodeoxycytidine) Purine nucleoside ABC transporter | ATP [cytosol] + Gemcitabine [extracellular space] + H2O [cytosol] -> ADP [cytosol] + Gemcitabine [cytosol] + H+ [cytosol] + phosphate [cytosol] | several | - | 857123.3.643_25.peg or 857123.3.644_24.peg or 857123.3.645_23.peg or 857123.3.646_22.peg | -
2,2-Difluorodeoxyuridine export | 2,2-Difluorodeoxyuridine [cytosol] -> 2,2-Difluorodeoxyuridine [extracellular space] | several | - | 857123.3.643_25.peg or 857123.3.644_24.peg or 857123.3.645_23.peg or 857123.3.646_22.peg | -
ethanol reversible transport via proton symport | Ethanol [extracellular space] + H+ [extracellular space] <-> Ethanol [cytosol] + H+ [cytosol] | several | - | - | -
iron (II) transport via ABC system | ATP [cytosol] + Fe2+ [extracellular space] + H2O [cytosol] -> ADP [cytosol] + Fe2+ [cytosol] + H+ [cytosol] + phosphate [cytosol] | several | - | SMU77_RS00265 | -
iron (III) transport via ABC system | ATP [cytosol] + Fe3+ [extracellular space] + H2O [cytosol] -> ADP [cytosol] + Fe3+ [cytosol] + H+ [cytosol] + phosphate [cytosol] | several | 3.6.3.30 | - | -
Ferrichrome transport via ABC module | ATP [cytosol] + Ferrichrome [extracellular space] + H2O [cytosol] -> ADP [cytosol] + Ferrichrome [cytosol] + H+ [cytosol] + phosphate [cytosol] | several | - | SMU77_RS08345 and unknown genes | -
iron (III) dicitrate transport via ABC system | ATP [cytosol] + 2 Citrate [extracellular space] + Fe3+ [extracellular space] + H2O [cytosol] -> ADP [cytosol] + 2 Citrate [cytosol] + Fe3+ [cytosol] + H+ [cytosol] + phosphate [cytosol] | several | - | SMU77_RS08340 | -
Folate transport via ECF transporter | ATP [cytosol] + Folate [extracellular space] + H2O [cytosol] -> ADP [cytosol] + Folate [cytosol] + H+ [cytosol] + phosphate [cytosol] | several | - | - | -
formate transport via diffusion | Formate [extracellular space] <-> Formate [cytosol] | several | - | - | -
D-fructose transport via PEP:Pyr PTS | D-Fructose [extracellular space] + Phosphoenolpyruvate [cytosol] -> D-Fructose 1-phosphate [cytosol] + Pyruvate [cytosol] | several | - | SMU77_RS01870 and SMU77_RS01870 and unknown gene and SMU77_RS01870 and SMU77_RS00440 | -
Transport of D-Fructose via Uniport | D-Fructose [extracellular space] <-> D-Fructose [cytosol] | several | - | - | -
Galactitol transport via PEP:Pyr PTS | galactitol [extracellular space] + Phosphoenolpyruvate [cytosol] -> Galactitol 1-phosphate [cytosol] + Pyruvate [cytosol] | several | - | unknown genes and SMU77_RS00440 and unknown gene | -
D-galactose transport via ABC system | ATP [cytosol] + D-Galactose [extracellular space] + H2O [cytosol] -> ADP [cytosol] + D-Galactose [cytosol] + H+ [cytosol] + phosphate [cytosol] | several | 3.6.3.17 | - | -
D-glucosamine transport via PEP:Pyr PTS | D-Glucosamine [extracellular space] + Phosphoenolpyruvate [cytosol] -> D-Glucosamine 6-phosphate [cytosol] + Pyruvate [cytosol] | several | - | SMU77_RS00440 and unknown gene | -
gbbtn[c] ABC transport | ATP [cytosol] + gamma-butyrobetaine [extracellular space] + H2O [cytosol] -> ADP [cytosol] + gamma-butyrobetaine [cytosol] + H+ [cytosol] + phosphate [cytosol] | several | - | SMU77_RS02445 and SMU77_RS02445 and SMU77_RS02440 | -
D-glucose transport via ABC system | ATP [cytosol] + D-glucose [extracellular space] + H2O [cytosol] -> ADP [cytosol] + D-glucose [cytosol] + H+ [cytosol] + phosphate [cytosol] | several | 3.6.3.17 | (SMU77_RS04130 and SMU77_RS04125 and SMU77_RS04120) or (SMU77_RS02520 or SMU77_RS04140) | -
D-glucose transport via PEP:Pyr PTS | D-glucose [extracellular space] + Phosphoenolpyruvate [cytosol] -> D-Glucose 6-phosphate [cytosol] + Pyruvate [cytosol] | several | - | unknown genes and SMU77_RS00440) or (SMU77_RS03790 and SMU77_RS03790) | -
L-glutamine transport via ABC system | ATP [cytosol] + L-glutamine [extracellular space] + H2O [cytosol] -> ADP [cytosol] + L-glutamine [cytosol] + H+ [cytosol] + phosphate [cytosol] | several | 3.6.3.21 | (SMU77_RS04335 or SMU77_RS08075 or SMU77_RS08080) and (SMU77_RS00275 or SMU77_RS04330) and SMU77_RS04335 | -
L-glutamate transport via proton symport, reversible | L-glutamate [extracellular space] + H+ [extracellular space] <-> L-glutamate [cytosol] + H+ [cytosol] | several | - | - | -
Glycyl-L-asparagine transport via ABC system | ATP [cytosol] + Glycyl-L-asparagine [extracellular space] + H2O [cytosol] -> ADP [cytosol] + Glycyl-L-asparagine [cytosol] + H+ [cytosol] + phosphate [cytosol] | several | - | SMU77_RS09185 or SMU77_RS09195 or SMU77_RS09190 or SMU77_RS09205 | -
Glycyl-L-aspartate transport via ABC system | ATP [cytosol] + Glycyl-L-aspartate [extracellular space] + H2O [cytosol] -> ADP [cytosol] + Glycyl-L-aspartate [cytosol] + H+ [cytosol] + phosphate [cytosol] | several | - | SMU77_RS09185 or SMU77_RS09195 or SMU77_RS09190 or SMU77_RS09205 | -
Glycine betaine transport via ABC system | ATP [cytosol] + glycine betaine [extracellular space] + H2O [cytosol] -> ADP [cytosol] + glycine betaine [cytosol] + H+ [cytosol] + phosphate [cytosol] | several | - | (SMU77_RS02445 and SMU77_RS02445 and SMU77_RS02440) or (SMU77_RS08435 or SMU77_RS08890) or SMU77_RS08440 or SMU77_RS02440 | -
Gly-Cys ABC transporter | ATP [cytosol] + Gly-Cys [extracellular space] + H2O [cytosol] -> ADP [cytosol] + Gly-Cys [cytosol] + H+ [cytosol] + phosphate [cytosol] | several | - | SMU77_RS09185 or SMU77_RS09195 or SMU77_RS09190 or SMU77_RS09205 | -
Glycyl-L-glutamine transport via ABC system | ATP [cytosol] + Glycyl-L-glutamine [extracellular space] + H2O [cytosol] -> ADP [cytosol] + Glycyl-L-glutamine [cytosol] + H+ [cytosol] + phosphate [cytosol] | several | - | SMU77_RS09185 or SMU77_RS09195 or SMU77_RS09190 or SMU77_RS09205 | -
Glycyl-L-glutamate transport via ABC system | ATP [cytosol] + Glycyl-L-glutamate [extracellular space] + H2O [cytosol] -> ADP [cytosol] + Glycyl-L-glutamate [cytosol] + H+ [cytosol] + phosphate [cytosol] | several | - | SMU77_RS09185 or SMU77_RS09195 or SMU77_RS09190 or SMU77_RS09205 | -
Transport of Glycylleucine by the Apical Pept1 Amino Acid Transporters | Glycylleucine [extracellular space] + H+ [extracellular space] -> Glycylleucine [cytosol] + H+ [cytosol] | several | - | SMU77_RS09185 or SMU77_RS09195 or SMU77_RS09190 or SMU77_RS09205 | -
Glycyl-L-methionine transport via ABC system | ATP [cytosol] + Glycyl-L-methionine [extracellular space] + H2O [cytosol] -> ADP [cytosol] + Glycyl-L-methionine [cytosol] + H+ [cytosol] + phosphate [cytosol] | several | - | SMU77_RS09185 or SMU77_RS09195 or SMU77_RS09190 or SMU77_RS09205 | -
Glycyl-L-phenylalanine transport via ABC system | ATP [cytosol] + Glycylphenylalanine [extracellular space] + H2O [cytosol] -> ADP [cytosol] + Glycylphenylalanine [cytosol] + H+ [cytosol] + phosphate [cytosol] | several | - | SMU77_RS09185 or SMU77_RS09195 or SMU77_RS09190 or SMU77_RS09205 | -
Glycyl-L-proline transport via ABC system | ATP [cytosol] + Glycylproline [extracellular space] + H2O [cytosol] -> ADP [cytosol] + Glycylproline [cytosol] + H+ [cytosol] + phosphate [cytosol] | several | - | SMU77_RS09185 or SMU77_RS09195 or SMU77_RS09190 or SMU77_RS09205 | -
Glycyl-L-tyrosine transport via ABC system | ATP [cytosol] + Glycyl-L-tyrosine [extracellular space] + H2O [cytosol] -> ADP [cytosol] + Glycyl-L-tyrosine [cytosol] + H+ [cytosol] + phosphate [cytosol] | several | - | SMU77_RS09185 or SMU77_RS09195 or SMU77_RS09190 or SMU77_RS09205 | -
guanine transport in via proton symport | Guanine [extracellular space] + H+ [extracellular space] -> Guanine [cytosol] + H+ [cytosol] | several | - | - | -
H2O Transport via Diffusion | H2O [extracellular space] <-> H2O [cytosol] | several | - | - | -
Heme transport via ABC system | ATP [cytosol] + H2O [cytosol] + Protoheme [extracellular space] -> ADP [cytosol] + H+ [cytosol] + Protoheme [cytosol] + phosphate [cytosol] | several | 3.6.3.41 | - | -
Mercury (Hg+2) ABC transporter | ATP [cytosol] + H2O [cytosol] + Hg2+ [cytosol] -> ADP [cytosol] + H+ [cytosol] + Hg2+ [extracellular space] + phosphate [cytosol] | several | - | SMU77_RS03745 | -
L-histidine reversible transport via proton symport | H+ [extracellular space] + L-histidine [extracellular space] <-> H+ [cytosol] + L-histidine [cytosol] | several | - | - | -
L-isoleucine transport via ABC system | ATP [cytosol] + H2O [cytosol] + L-isoleucine [extracellular space] -> ADP [cytosol] + H+ [cytosol] + L-isoleucine [cytosol] + phosphate [cytosol] | several | - | SMU77_RS04705 or SMU77_RS04695 or SMU77_RS04700 or SMU77_RS04690 | -
Inulin import through ABC transport system | ATP [cytosol] + H2O [cytosol] + Chicory inulin [extracellular space] -> ADP [cytosol] + H+ [cytosol] + Chicory inulin [cytosol] + phosphate [cytosol] | several | - | - | -
Lactose transport via PEP:Pyr PTS | Lactose [extracellular space] + Phosphoenolpyruvate [cytosol] -> Lactose 6-phosphate [cytosol] + Pyruvate [cytosol] | several | 2.8.3.1 | SMU77_RS07665 or SMU77_RS07660 or SMU77_RS07665 | -
L-leucine transport via ABC system | ATP [cytosol] + H2O [cytosol] + L-leucine [extracellular space] -> ADP [cytosol] + H+ [cytosol] + L-leucine [cytosol] + phosphate [cytosol] | several | - | SMU77_RS04705 or SMU77_RS04695 or SMU77_RS04700 or SMU77_RS04690 or SMU77_RS04685 | -
L-lysine reversible transport via proton symport | H+ [extracellular space] + L-lysine [extracellular space] <-> H+ [cytosol] + L-lysine [cytosol] | several | - | - | -
L-Lactate Reversible Transport via Proton Symport | H+ [extracellular space] + L-lactate [extracellular space] <-> H+ [cytosol] + L-lactate [cytosol] | several | - | - | -
maltohexaose transport via ABC system | ATP [cytosol] + H2O [cytosol] + Maltohexaose [extracellular space] -> ADP [cytosol] + H+ [cytosol] + Maltohexaose [cytosol] + phosphate [cytosol] | several | - | SMU77_RS02530 or SMU77_RS02525 or SMU77_RS02535 | -
Maltotriose transport via ABC system | ATP [cytosol] + H2O [cytosol] + maltotriose [extracellular space] -> ADP [cytosol] + H+ [cytosol] + maltotriose [cytosol] + phosphate [cytosol] | several | 3.6.3 | unknown gene and SMU77_RS02530 and SMU77_RS02535 and SMU77_RS02525 | -
maltose transport via ABC system | ATP [cytosol] + H2O [cytosol] + Maltose [extracellular space] -> ADP [cytosol] + H+ [cytosol] + Maltose [cytosol] + phosphate [cytosol] | several | 3.6.3.19 | (SMU77_RS04125 and SMU77_RS04120 and SMU77_RS04130) or (SMU77_RS02520 or SMU77_RS04140) or (SMU77_RS02530 and SMU77_RS02535 and SMU77_RS02525) | -
maltose transport via PEP:Pyr PTS | Maltose [extracellular space] + Phosphoenolpyruvate [cytosol] -> Maltose 6-phosphate [cytosol] + Pyruvate [cytosol] | several | - | SMU77_RS03790 and SMU77_RS00440 and SMU77_RS03790 and unknown gene | -
mannotriose transport via ABC transporter | ATP [cytosol] + H2O [cytosol] + mannotriose (beta-1,4) [extracellular space] -> ADP [cytosol] + H+ [cytosol] + mannotriose (beta-1,4) [cytosol] + phosphate [cytosol] | several | - | - | -
mannose transport via ABC transporter | ATP [cytosol] + H2O [cytosol] + D-Mannose [extracellular space] -> ADP [cytosol] + H+ [cytosol] + D-Mannose [cytosol] + phosphate [cytosol] | several | - | - | -
D-mannose transport via PEP:Pyr PTS | D-Mannose [extracellular space] + Phosphoenolpyruvate [cytosol] -> D-Mannose 6-phosphate [cytosol] + Pyruvate [cytosol] | several | - | SMU77_RS01320 or (SMU77_RS01310 and unknown gene and SMU77_RS01310 and SMU77_RS01315 and SMU77_RS00440) | -
melibiose transport via ABC system (import) | ATP [cytosol] + H2O [cytosol] + Melibiose [extracellular space] -> ADP [cytosol] + H+ [cytosol] + Melibiose [cytosol] + phosphate [cytosol] | several | - | - | -
L-methionyl-L-alanine transport via ABC system | ATP [cytosol] + H2O [cytosol] + L-methionyl-L-alanine [extracellular space] -> ADP [cytosol] + H+ [cytosol] + L-methionyl-L-alanine [cytosol] + phosphate [cytosol] | several | - | SMU77_RS09185 or SMU77_RS09195 or SMU77_RS09190 or SMU77_RS09205 | -
D-methionine transport via ABC system | ATP [cytosol] + H2O [cytosol] + D-Methionine [extracellular space] -> ADP [cytosol] + H+ [cytosol] + D-Methionine [cytosol] + phosphate [cytosol] | several | - | SMU77_RS01110 and unknown gene and SMU77_RS01125 | -
L-methionine S-oxide transport via ABC system | ATP [cytosol] + H2O [cytosol] + L-Methionine Sulfoxide [extracellular space] -> ADP [cytosol] + H+ [cytosol] + L-Methionine Sulfoxide [cytosol] + phosphate [cytosol] | several | - | unknown gene and SMU77_RS01125 and SMU77_RS01110 | -
L-methionine R-oxide transport via ABC system | ATP [cytosol] + H2O [cytosol] + L-methionine-R-sulfoxide [extracellular space] -> ADP [cytosol] + H+ [cytosol] + L-methionine-R-sulfoxide [cytosol] + phosphate [cytosol] | several | - | SMU77_RS01110 and unknown gene and SMU77_RS01125 | -
L-methionine transport via ABC system | ATP [cytosol] + H2O [cytosol] + L-methionine [extracellular space] -> ADP [cytosol] + H+ [cytosol] + L-methionine [cytosol] + phosphate [cytosol] | several | - | SMU77_RS01110 and unknown gene and SMU77_RS01125 | -
Menaquinone secretion (menaquinone 7) | Menaquinone 7 [extracellular space] -> Menaquinone 7 [cytosol] | several | - | - | -
mannitol transport via PEP:Pyr PTS | D-Mannitol [extracellular space] + Phosphoenolpyruvate [cytosol] -> D-Mannitol 1-phosphate [cytosol] + Pyruvate [cytosol] | several | - | SMU77_RS06275 and SMU77_RS00440 and unknown gene and SMU77_RS06285 and SMU77_RS06275 | -
manganese transport via ABC system | ATP [cytosol] + H2O [cytosol] + Mn2+ [extracellular space] -> ADP [cytosol] + H+ [cytosol] + Mn2+ [cytosol] + phosphate [cytosol] | several | 3.6.3.35 | SMU77_RS06175 and SMU77_RS06180 and unknown gene and SMU77_RS06185 | -
manganese transport in via proton symport | H+ [extracellular space] + Mn2+ [extracellular space] -> H+ [cytosol] + Mn2+ [cytosol] | several | - | SMU77_RS05290 | -
Nicotinamide transport by proton symport reversible | H+ [cytosol] + Nicotinamide [cytosol] <-> H+ [extracellular space] + Nicotinamide [extracellular space] | several | - | - | -
Transport of Ammonium ion | Ammonium [extracellular space] <-> Ammonium [cytosol] | several | 3.2.1.18 | - | -
NMN permease | NMN [extracellular space] -> NMN [cytosol] | several | - | SMU77_RS08130 | -
O2 transport in via diffusion | O2 [extracellular space] -> O2 [cytosol] | several | - | - | -
Lead (Pb+2) ABC transporter | ATP [cytosol] + H2O [cytosol] + Lead [cytosol] -> ADP [cytosol] + H+ [cytosol] + Lead [extracellular space] + phosphate [cytosol] | several | - | SMU77_RS03745 | -
L-phenylalanine reversible transport via proton symport | H+ [extracellular space] + L-phenylalanine [extracellular space] <-> H+ [cytosol] + L-phenylalanine [cytosol] | several | - | - | -
phosphate transport via ABC system | ATP [cytosol] + H2O [cytosol] + phosphate [extracellular space] -> ADP [cytosol] + H+ [cytosol] + 2 phosphate [cytosol] | several | 3.6.3.27 | SMU77_RS06470 and SMU77_RS06475 and (SMU77_RS06490 or SMU77_RS06485) and SMU77_RS06480 | -
Pantothenate transport via ECF transporter | ATP [cytosol] + H2O [cytosol] + (R)-Pantothenate [extracellular space] -> ADP [cytosol] + H+ [cytosol] + phosphate [cytosol] + (R)-Pantothenate [cytosol] | several | - | - | -
L-proline transport via ABC system | ATP [cytosol] + H2O [cytosol] + L-proline [extracellular space] -> ADP [cytosol] + H+ [cytosol] + phosphate [cytosol] + L-proline [cytosol] | several | - | (SMU77_RS08890 or SMU77_RS08435) or SMU77_RS08440 | -
Putrescine-ABC transport | ATP [cytosol] + H2O [cytosol] + Putrescine [extracellular space] -> ADP [cytosol] + H+ [cytosol] + phosphate [cytosol] + Putrescine [cytosol] | several | 3.6.3.31 | unknown gene and SMU77_RS08245 and SMU77_RS08255 and unknown genes and SMU77_RS08260 and SMU77_RS08250 | -
Pyridoxamine transport via ECF transporter | ATP [cytosol] + H2O [cytosol] + Pyridoxamine [extracellular space] -> ADP [cytosol] + H+ [cytosol] + phosphate [cytosol] + Pyridoxamine [cytosol] | several | - | - | -
Ubiquinone-8 uptake via ABC transporter | ATP [cytosol] + H2O [cytosol] + Ubiquinone-8 [extracellular space] -> ADP [cytosol] + H+ [cytosol] + phosphate [cytosol] + Ubiquinone-8 [cytosol] | several | - | - | -
raffinose transport via ABC system (import) | ATP [cytosol] + H2O [cytosol] + Raffinose [extracellular space] -> ADP [cytosol] + H+ [cytosol] + phosphate [cytosol] + Raffinose [cytosol] | several | - | - | -
riboflavin transport in via proton symport reversible | H+ [extracellular space] + Riboflavin [extracellular space] <-> H+ [cytosol] + Riboflavin [cytosol] | several | - | SMU77_RS05605 | -
salicin transport via PEP:Pyr PTS | Phosphoenolpyruvate [cytosol] + Salicin [extracellular space] -> Pyruvate [cytosol] + Salicin 6-phosphate [cytosol] | several | - | unknown gene and SMU77_RS08265 and SMU77_RS00440 and SMU77_RS08265 and SMU77_RS08265 | -
D sorbitol transport via PEPPyr PTS | Phosphoenolpyruvate [cytosol] + D-glucitol [extracellular space] -> Pyruvate [cytosol] + D-Sorbitol 6-phosphate [cytosol] | several | - | SMU77_RS00595 and unknown gene and SMU77_RS00590 and SMU77_RS00585 and SMU77_RS00440 | -
D sorbitol transport in via proton symport | H+ [extracellular space] + D-glucitol [extracellular space] <-> H+ [cytosol] + D-glucitol [cytosol] | several | - | - | -
L-serine reversible transport via proton symport | H+ [extracellular space] + L-serine [extracellular space] <-> H+ [cytosol] + L-serine [cytosol] | several | - | - | -
sulfate transport in via proton symport | H+ [extracellular space] + sulfate [extracellular space] <-> H+ [cytosol] + sulfate [cytosol] | several | - | - | -
spermidine transport via ABC system | ATP [cytosol] + H2O [cytosol] + Spermidine [extracellular space] -> ADP [cytosol] + H+ [cytosol] + phosphate [cytosol] + Spermidine [cytosol] | several | 3.6.3.31 | SMU77_RS08255 and SMU77_RS08245 and SMU77_RS08250 and unknown genes and SMU77_RS08260 and unknown gene | -
stachyose transport via ABC system (import) | ATP [cytosol] + H2O [cytosol] + Stachyose [extracellular space] -> ADP [cytosol] + H+ [cytosol] + phosphate [cytosol] + Stachyose [cytosol] | several | - | - | -
succinate transport via proton symport | H+ [extracellular space] + Succinate [extracellular space] <-> H+ [cytosol] + Succinate [cytosol] | several | - | - | -
sucrose transport via PEP:Pyr PTS | Phosphoenolpyruvate [cytosol] + Sucrose [extracellular space] -> Pyruvate [cytosol] + Sucrose 6-phosphate [cytosol] | several | 2.7.1.69 | SMU77_RS00440 and SMU77_RS02400 and unknown gene and SMU77_RS02400 | -
Thiamine Transport in via Proton Antiport | H+ [cytosol] + Thiamin [extracellular space] <-> H+ [extracellular space] + Thiamin [cytosol] | several | - | - | -
L-threonine reversible transport via proton symport | H+ [extracellular space] + L-threonine [extracellular space] <-> H+ [cytosol] + L-threonine [cytosol] | several | - | - | -
trehalose transport via PEP:Pyr PTS | Phosphoenolpyruvate [cytosol] + Trehalose [extracellular space] -> Pyruvate [cytosol] + alpha,alpha-Trehalose 6-phosphate [cytosol] | several | 2.7.1.69 | unknown gene and SMU77_RS03820 and SMU77_RS00440 and SMU77_RS03820 | -
L-tryptophan reversible transport via proton symport | H+ [extracellular space] + L-tryptophan [extracellular space] <-> H+ [cytosol] + L-tryptophan [cytosol] | several | - | - | -
uracil transport in via proton symport reversible | H+ [extracellular space] + uracil [extracellular space] <-> H+ [cytosol] + uracil [cytosol] | several | - | SMU77_RS01940 | -
Urea Transport via Facilitate Diffusion | Urea [extracellular space] <-> Urea [cytosol] | several | - | - | -
L-valine transport via ABC system | ATP [cytosol] + H2O [cytosol] + L-valine [extracellular space] -> ADP [cytosol] + H+ [cytosol] + phosphate [cytosol] + L-valine [cytosol] | several | - | SMU77_RS04705 or SMU77_RS04695 or SMU77_RS04700 or SMU77_RS04690 | -
D-xylitol transport via ABC system | ATP [cytosol] + H2O [cytosol] + xylitol [extracellular space] -> ADP [cytosol] + H+ [cytosol] + phosphate [cytosol] + xylitol [cytosol] | several | - | - | -
zinc transport via ABC system | ATP [cytosol] + H2O [cytosol] + Zinc [extracellular space] -> ADP [cytosol] + H+ [cytosol] + phosphate [cytosol] + Zinc [cytosol] | several | 3.6.3.5 | (SMU77_RS04635 or SMU77_RS02995) and unknown gene and SMU77_RS03000 | -
Major Facilitator(MFS) TCDB:2.A.1.14.6 | Chloride [extracellular space] <-> Chloride [cytosol] | several | - | SMU77_RS07075 or SMU77_RS07080 | -
7-Aminoclonazepam transport, reversible, hypothetical reaction | 7-Aminoclonazepam [extracellular space] <-> 7-Aminoclonazepam [cytosol] | several | - | - | -
7-Amino Nitrozepam transport, reversible, hypothetical reaction | 7-Amino Nitrozepam [extracellular space] <-> 7-Amino Nitrozepam [cytosol] | several | - | - | -
Chloramphenicol transport, reversible, hypothetical reaction | Chloramphenicol [extracellular space] <-> Chloramphenicol [cytosol] | several | - | - | -
Clonazepam transport, reversible, hypothetical reaction | Clonazepam [extracellular space] <-> Clonazepam [cytosol] | several | - | - | -
Nitrosochloramphenicol transport, reversible, hypothetical reaction | Nitrosochloramphenicol [extracellular space] <-> Nitrosochloramphenicol [cytosol] | several | - | - | -
Nitrazepam transport, reversible, hypothetical reaction | Nitrazepam, Benzalin, Neozepam [extracellular space] <-> Nitrazepam, Benzalin, Neozepam [cytosol] | several | - | - | -
Copper transport via ABC system | ATP [cytosol] + Cu2+ [extracellular space] + H2O [cytosol] -> ADP [cytosol] + Cu2+ [cytosol] + H+ [cytosol] + phosphate [cytosol] | several | 3.6.3.4 | SMU77_RS04655 or SMU77_RS03745 | -
Copper export via ATPase | ATP [cytosol] + Cu2+ [cytosol] + H2O [cytosol] -> ADP [cytosol] + Cu2+ [extracellular space] + H+ [cytosol] + phosphate [cytosol] | several | 3.6.3, 3.6.3.4 | SMU77_RS04655 or SMU77_RS03745 | -
potassium transport via uniport reversible (facilitated diffusion) | potassium [extracellular space] <-> potassium [cytosol] | several | - | - | -
potassium proton antiporter irreversible | H+ [extracellular space] + potassium [cytosol] -> H+ [cytosol] + potassium [extracellular space] | several | - | SMU77_RS05575 or (SMU77_RS07375 or SMU77_RS05580 or SMU77_RS07380) | -
magnesium transport via ABC system | ATP [cytosol] + H2O [cytosol] + magnesium [extracellular space] -> ADP [cytosol] + H+ [cytosol] + magnesium [cytosol] + phosphate [cytosol] | several | 3.6.3.2 | - | -
magnesium transport in/out via permease (no H+) | magnesium [cytosol] <-> magnesium [extracellular space] | several | - | SMU77_RS02345 | -